A KEGG organism pathway
Organism: Escherichia coli O111:H- 11128 (EHEC) (Prokaryotes > Bacteria > Enterobacteria > Escherichia)
Genes are placed on KEGG's reference pathway by orthology. The organism may not use every step.

Genes
ddpX (ECO111_1878): D-ala-D-ala dipeptidase, Zn-dependent [K08641; EC 3.4.13.22]
ddlB (ECO111_0095): D-alanine:D-alanine ligase [K01921; EC 6.3.2.4]
ddlA (ECO111_0411): D-alanine-D-alanine ligase A [K01921; EC 6.3.2.4]
dadX (ECO111_1519): alanine racemase 2, PLP-binding [K01775; EC 5.1.1.1]
alr (ECO111_4927): alanine racemase 1, PLP-binding, biosynthetic [K01775; EC 5.1.1.1]
murF (ECO111_0089): UDP-N-acetylmuramoyl-tripeptide:D-alanyl-D-alanine ligase [K01929; EC 6.3.2.10]
mraY (ECO111_0090): phospho-N-acetylmuramoyl-pentapeptide transferase [K01000; EC 2.7.8.13]
murG (ECO111_0093): N-acetylglucosaminyl transferase [K02563; EC 2.4.1.227]

This pathway is Vancomycin resistance - Escherichia coli O111:H- 11128 (EHEC).
KEGG pathway eoi01502
Class: Human Diseases > Drug resistance: antimicrobial
